# Metabolic pathways - Salmonella enterica subsp. enterica serovar Typhimurium D23580 (part 8 of 9)
KEGG pathway sev01100
Organism: Salmonella enterica subsp. enterica serovar Typhimurium D23580 (Prokaryotes > Bacteria > Enterobacteria > Salmonella)
Genes are placed on KEGG's reference pathway by orthology. The organism may not use every step.
Only part of this genome's gene assignments is listed here.

[Further reactions]
* Indolepyruvate <=> Indole-3-acetaldehyde. Indolepyruvate <=> Indole-3-acetaldehyde + CO2 (R01974, EC 4.1.1.74). Catalysed by indolepyruvate decarboxylase: STMMW_24291.
* 3,4-Dihydroxyphenylacetaldehyde <=> 3,4-Dihydroxyphenylacetate. 3,4-Dihydroxyphenylacetaldehyde + NAD+ + H2O <=> 3,4-Dihydroxyphenylacetate + NADH + H+ (R03300, EC 1.2.1.39). Catalysed by phenylacetaldehyde dehydrogenase: STMMW_30891.
* 3-Hydroxyanthranilate <=> Cinnavalininate. 2 3-Hydroxyanthranilate + 4 Oxygen <=> Cinnavalininate + 2 Superoxide + 2 Hydrogen peroxide + 2 H+ (R02670, EC 1.11.1.21, 1.11.1.6). Catalysed by catalase: STMMW_13251; catalase-peroxidase: STMMW_40721.
* Nicotinate D-ribonucleotide <=> Nicotinate. Nicotinate D-ribonucleotide + Diphosphate + ADP + Orthophosphate <=> Nicotinate + 5-Phospho-alpha-D-ribose 1-diphosphate + ATP + H2O + H+ (R01724, EC 6.3.4.21). Catalysed by nicotinate phosphoribosyltransferase: STMMW_10151.
* Nicotinate <=> Nicotinamide. Nicotinamide + H2O <=> Nicotinate + Ammonia (R01268, EC 3.5.1.19). Catalysed by nicotinamidase/pyrazinamidase: STMMW_13001.
* Nicotinate D-ribonucleotide <=> Deamino-NAD+. Deamino-NAD+ + H2O <=> AMP + Nicotinate D-ribonucleotide (R03004, EC 3.6.1.22, 3.6.1.9). Catalysed by NAD+ diphosphatase: STMMW_41191; nucleoside triphosphate diphosphatase: STMMW_29171.
* Nicotinate D-ribonucleotide <=> Nicotinate D-ribonucleoside. Nicotinate D-ribonucleotide + H2O <=> Nicotinate D-ribonucleoside + Orthophosphate (R03346, EC 3.1.3.5). Catalysed by 5'-nucleotidase: STMMW_07391; 5'/3'-nucleotidase: STMMW_28901; 5'-nucleotidase / UDP-sugar diphosphatase: STMMW_05641.
* Nicotinate D-ribonucleoside <=> Nicotinate. Nicotinate D-ribonucleoside + Orthophosphate <=> Nicotinate + alpha-D-Ribose 1-phosphate + H+ (R02295, EC 2.4.2.1). Catalysed by purine-nucleoside phosphorylase: STMMW_24411; purine-nucleoside phosphorylase: STMMW_45121.
* NAD+ <=> NADP+. ATP + NAD+ <=> ADP + NADP+ (R00104, EC 2.7.1.23). Catalysed by NAD+ kinase: STMMW_26971.
* NAD+ <=> NADP+. NADPH + NAD+ <=> NADP+ + NADH (R00112, EC 1.6.1.1). Catalysed by NAD(P) transhydrogenase: STMMW_40901.
* NAD+ <=> Nicotinamide. NAD+ + Histone N6-acetyl-L-lysine + H2O <=> Nicotinamide + Histone-L-lysine + O-Acetyl-ADP-ribose + H+ (R10633, EC 2.3.1.286). Catalysed by NAD-dependent protein deacetylase/lipoamidase: STMMW_12301.
* NAD+ <=> Nicotinamide. NAD+ + Protein N6-acetyl-L-lysine + H2O <=> Nicotinamide + Protein lysine + O-Acetyl-ADP-ribose + H+ (R10634, EC 2.3.1.286). Catalysed by NAD-dependent protein deacetylase/lipoamidase: STMMW_12301.
* NAD+ <=> NADP+. NADPH + NAD+ + H+ <=> NADP+ + NADH + H+ (R13176, EC 7.1.1.1). Catalysed by proton-translocating NAD(P)+ transhydrogenase subunit alpha: STMMW_14791; proton-translocating NAD(P)+ transhydrogenase subunit beta: STMMW_14801.
* dGDP <=> dGTP. dGTP + Pyruvate <=> dGDP + Phosphoenolpyruvate (R01858, EC 2.7.1.40). Catalysed by pyruvate kinase: STMMW_13831, STMMW_18691.
* dGDP <=> dGMP. ATP + dGMP <=> ADP + dGDP (R02090, EC 2.7.4.8). Catalysed by guanylate kinase: STMMW_37291.
* dCDP <=> dCMP. ATP + dCMP <=> ADP + dCDP (R01665, EC 2.7.4.25). Catalysed by CMP/dCMP kinase: STMMW_09911.
* 2-(alpha-D-Mannosyl)-3-phosphoglycerate <=> 2-O-(alpha-D-Mannosyl)-D-glycerate. 2-(alpha-D-Mannosyl)-3-phosphoglycerate + H2O <=> 2-O-(alpha-D-Mannosyl)-D-glycerate + Orthophosphate (R05790, EC 3.1.3.70). Catalysed by mannosyl-3-phosphoglycerate phosphatase: STMMW_19651.
* L-Alanine <=> D-Alanine (R00401, EC 5.1.1.1). Catalysed by alanine racemase: STMMW_17941, STMMW_41971.
* Formate <=> CO2. Formate + NAD+ <=> H+ + CO2 + NADH (R00519, EC 1.17.1.9). Catalysed by formate dehydrogenase major subunit: STMMW_40011.
* L-Citrulline <=> L-Arginine. L-Arginine + H2O <=> L-Citrulline + Ammonia (R00552, EC 3.5.3.6). Catalysed by arginine deiminase: STMMW_44121.
* L-Arginine <=> D-Arginine (R00567, EC 5.1.1.10). Catalysed by amino-acid racemase: STMMW_29771.
* Indole <=> L-Tryptophan. L-Serine + Indole <=> L-Tryptophan + H2O (R00674, EC 4.2.1.20). Catalysed by tryptophan synthase alpha chain: STMMW_17221; tryptophan synthase beta chain: STMMW_17211.
* 3-Dehydroshikimate <=> Shikimate. Shikimate + NAD+ <=> 3-Dehydroshikimate + NADH + H+ (R06847, EC 1.1.1.282). Catalysed by quinate/shikimate dehydrogenase: STMMW_13661.
* Pyridoxal phosphate <=> Pyridoxamine phosphate. Pyridoxamine phosphate + H2O + Oxygen <=> Pyridoxal phosphate + Ammonia + Hydrogen peroxide (R00277, EC 1.4.3.5). Catalysed by pyridoxamine 5'-phosphate oxidase: STMMW_14511.
* Pyridoxamine phosphate <=> Pyridoxamine. ATP + Pyridoxamine <=> ADP + Pyridoxamine phosphate (R02493, EC 2.7.1.35). Catalysed by pyridoxine kinase: STMMW_14531, STMMW_24541.
* D-Glucono-1,5-lactone <=> D-Glucose. D-Glucose + Ubiquinone <=> D-Glucono-1,5-lactone + Ubiquinol (R06620, EC 1.1.5.2). Catalysed by quinoprotein glucose dehydrogenase: STMMW_01751.
* D-Gluconic acid <=> 6-Phospho-D-gluconate. ATP + D-Gluconic acid <=> ADP + 6-Phospho-D-gluconate (R01737, EC 2.7.1.12). Catalysed by gluconokinase: STMMW_35311, STMMW_44311.
* 2-Dehydro-3-deoxy-D-gluconate <=> (4S)-4,6-Dihydroxy-2,5-dioxohexanoate. 2-Dehydro-3-deoxy-D-gluconate + NAD+ <=> (4S)-4,6-Dihydroxy-2,5-dioxohexanoate + NADH + H+ (R01542, EC 1.1.1.127). Catalysed by 2-dehydro-3-deoxy-D-gluconate 5-dehydrogenase: STMMW_29791.
* O-Phospho-L-serine <=> L-Cysteine. O-Phospho-L-serine + Hydrogen sulfide <=> L-Cysteine + Orthophosphate (R07274, EC 2.5.1.47). Catalysed by cysteine synthase: STMMW_05291, STMMW_24491.
* Thiamine <=> Thiamin monophosphate. ATP + Thiamine <=> ADP + Thiamin monophosphate (R02134, EC 2.7.1.89). Catalysed by thiamine kinase: STMMW_12171.
* Thymine <=> Thymidine. Thymidine + Orthophosphate <=> Thymine + 2-Deoxy-D-ribose 1-phosphate (R01570, EC 2.4.2.2, 2.4.2.4). Catalysed by thymidine phosphorylase: STMMW_45101; purine/pyrimidine-nucleoside phosphorylase: STMMW_04611.
* Thymidine <=> dTMP. ATP + Thymidine <=> ADP + dTMP (R01567, EC 2.7.1.21). Catalysed by thymidine kinase: STMMW_17451.
* dTTP <=> dTMP. dTTP + H2O <=> dTMP + Diphosphate (R11323, EC 3.6.1.9). Catalysed by nucleoside triphosphate diphosphatase: STMMW_29171.
* dTMP <=> Thymine. dTMP + H2O <=> Thymine + 2-Deoxy-D-ribose 1-phosphate (R12956, EC 3.2.2.10). Catalysed by pyrimidine/purine-5'-nucleotide nucleosidase: STMMW_29321.
* Thymidine <=> dTMP. dTMP + H2O <=> Thymidine + Orthophosphate (R01569, EC 3.1.3.5, 3.1.3.89, 3.1.3.-). Catalysed by 5'-nucleotidase: STMMW_07391; 5'/3'-nucleotidase: STMMW_28901; 5'-nucleotidase: STMMW_20271; 5'-deoxynucleotidase: STMMW_23541; pyrimidine 5'-nucleotidase: STMMW_45021; 5'-nucleotidase / UDP-sugar diphosphatase: STMMW_05641.
* 7,8-Diaminononanoate <=> 8-Amino-7-(carboxyamino)nonanoate. 7,8-Diaminononanoate + CO2 <=> 8-Amino-7-(carboxyamino)nonanoate (R12933, EC 6.3.3.3). Catalysed by dethiobiotin synthetase: STMMW_08491, STMMW_14891.
* 3-Hydroxypimeloyl-CoA <=> 3-Oxopimeloyl-CoA. 3-Hydroxypimeloyl-CoA + NAD+ <=> 3-Oxopimeloyl-CoA + NADH + H+ (R05305, EC 1.1.1.35). Catalysed by 3-hydroxyacyl-CoA dehydrogenase / enoyl-CoA hydratase / 3-hydroxybutyryl-CoA epimerase: STMMW_24101; 3-hydroxyacyl-CoA dehydrogenase / enoyl-CoA hydratase / 3-hydroxybutyryl-CoA epimerase / enoyl-CoA isomerase: STMMW_39531.
* 3-Oxopimeloyl-CoA <=> Glutaryl-CoA. 3-Oxopimeloyl-CoA + CoA <=> Glutaryl-CoA + Acetyl-CoA (R05586, EC 2.3.1.16). Catalysed by acetyl-CoA acyltransferase: STMMW_24111, STMMW_39521.
* Biotin <=> Biotinyl-5'-AMP. ATP + Biotin <=> Diphosphate + Biotinyl-5'-AMP (R01074, EC 6.3.4.15). Catalysed by BirA family transcriptional regulator, biotin operon repressor / biotin---[acetyl-CoA-carboxylase] ligase: STMMW_40971.
* Biotinyl-5'-AMP <=> Holo-[carboxylase]. Biotinyl-5'-AMP + Apo-[carboxylase] <=> AMP + Holo-[carboxylase] (R05145, EC 6.3.4.15). Catalysed by BirA family transcriptional regulator, biotin operon repressor / biotin---[acetyl-CoA-carboxylase] ligase: STMMW_40971.
* Allantoate <=> (S)-Ureidoglycine. Allantoate + H2O <=> (S)-Ureidoglycine + Ammonia + CO2 (R02423, EC 3.5.3.9). Catalysed by allantoate deiminase: STMMW_05951.
* (S)-Ureidoglycine <=> (S)-Ureidoglycolate. (S)-Ureidoglycine + H2O <=> (S)-Ureidoglycolate + Ammonia (R05554, EC 3.5.3.26). Catalysed by (S)-ureidoglycine aminohydrolase: STMMW_05941.
* (S)-Ureidoglycolate <=> Urea. (S)-Ureidoglycolate <=> Glyoxylate + Urea (R00776, EC 4.3.2.3). Catalysed by ureidoglycolate lyase: STMMW_05851.
* HCO3- <=> CO2. HCO3- + H+ <=> CO2 + H2O (R10092, EC 4.2.1.1). Catalysed by carbonic anhydrase: STMMW_01771.
* (S)-Ureidoglycolate <=> Oxalureate. (S)-Ureidoglycolate + NAD+ <=> Oxalureate + NADH + H+ (R02935, EC 1.1.1.350). Catalysed by ureidoglycolate dehydrogenase (NAD+): STMMW_05961.
* (S)-Ureidoglycolate <=> Oxalureate. (S)-Ureidoglycolate + NADP+ <=> Oxalureate + NADPH + H+ (R02936, EC 1.1.1.154). Catalysed by ureidoglycolate dehydrogenase (NAD+): STMMW_05961.
* Starch <=> Dextrin. Starch <=> Dextrin + Maltose (R02112, EC 3.2.1.1). Catalysed by alpha-amylase: STMMW_19431, STMMW_36521.
* Maltodextrin <=> Maltose. Maltodextrin + H2O <=> Maltose (R11262, EC 3.2.1.1). Catalysed by alpha-amylase: STMMW_19431, STMMW_36521.
* Maltose <=> D-Glucose. Maltose + H2O <=> 2 D-Glucose (R00028, EC 3.2.1.20). Catalysed by alpha-glucosidase: STMMW_04711.
* Maltose <=> D-Glucose. Amylose + n D-Glucose <=> n Maltose (R05196, EC 2.4.1.25). Catalysed by 4-alpha-glucanotransferase: STMMW_35031.
* Tetrahydrobiopterin <=> 7,8-Dihydrobiopterin. Tetrahydrobiopterin + NADP+ <=> 7,8-Dihydrobiopterin + NADPH + H+ (R11765, EC 1.5.1.3). Catalysed by dihydrofolate reductase: STMMW_00921.
* O-Acetyl-L-serine <=> S-Sulfo-L-cysteine. O-Acetyl-L-serine + Thiosulfate <=> S-Sulfo-L-cysteine + Acetate (R03132, EC 2.5.1.144). Catalysed by S-sulfo-L-cysteine synthase (O-acetyl-L-serine-dependent): STMMW_24591.
* Naringenin <=> Naringenin 7-O-beta-D-glucoside. Naringenin 7-O-beta-D-glucoside + H2O <=> Naringenin + beta-D-Glucose (R13081, EC 3.2.1.21). Catalysed by beta-glucosidase: STMMW_21981.
* N-Acetylneuraminate <=> N-Acetyl-D-mannosamine. N-Acetylneuraminate <=> N-Acetyl-D-mannosamine + Pyruvate (R01811, EC 4.1.3.3). Catalysed by N-acetylneuraminate lyase: STMMW_33381.
* (S)-4-Hydroxymandelonitrile <=> Dhurrin. Dhurrin + H2O <=> (S)-4-Hydroxymandelonitrile + beta-D-Glucose (R10035, EC 3.2.1.21). Catalysed by beta-glucosidase: STMMW_21981.
* N-Acylsphingosine <=> Glucosylceramide. Glucosylceramide + H2O <=> D-Glucose + N-Acylsphingosine (R01498, EC 3.2.1.45). Catalysed by glucosylceramidase: STMMW_43701.
* Reduced FMN <=> Prenylated FMNH2. Dimethylallyl phosphate + Reduced FMN <=> Prenylated FMNH2 + Orthophosphate (R11225, EC 2.5.1.129). Catalysed by flavin prenyltransferase: STMMW_23781, STMMW_28841.
* 2-Hydroxyhepta-2,4-dienedioate <=> 2,4-Dihydroxyhept-2-enedioate. 2-Hydroxyhepta-2,4-dienedioate + H2O <=> 2,4-Dihydroxyhept-2-enedioate (R06897, EC 4.2.1.-). Catalysed by 2-oxo-hept-3-ene-1,7-dioate hydratase: STMMW_11151.
* 2-Oxohept-3-enedioate <=> 2,4-Dihydroxyhept-2-enedioate. 2-Oxohept-3-enedioate + H2O <=> 2,4-Dihydroxyhept-2-enedioate (R04132, EC 4.2.1.-). Catalysed by 2-oxo-hept-3-ene-1,7-dioate hydratase: STMMW_11151.
* L-Ribulose 5-phosphate <=> L-Ribulose. ATP + L-Ribulose <=> ADP + L-Ribulose 5-phosphate (R02439, EC 2.7.1.16). Catalysed by L-ribulokinase: STMMW_01091.
* S-(Hydroxymethyl)glutathione <=> S-Formylglutathione. S-(Hydroxymethyl)glutathione + NAD+ <=> S-Formylglutathione + NADH + H+ (R06983, EC 1.1.1.284). Catalysed by S-(hydroxymethyl)glutathione dehydrogenase / alcohol dehydrogenase: STMMW_16221.
* S-Formylglutathione <=> Formate. S-Formylglutathione + H2O <=> Formate + Glutathione (R00527, EC 3.1.2.12). Catalysed by S-formylglutathione hydrolase: STMMW_22261.
* Trimethylamine <=> Trimethylamine N-oxide. Trimethylamine + 2 Ferricytochrome c + H2O <=> Trimethylamine N-oxide + 2 Ferrocytochrome c + 2 H+ (R02560, EC 1.7.2.3). Catalysed by trimethylamine-N-oxide reductase (cytochrome c): STMMW_38061.
* Molybdoenzyme molybdenum cofactor <=> Guanylyl molybdenum cofactor. Molybdoenzyme molybdenum cofactor + GTP <=> Guanylyl molybdenum cofactor + Diphosphate (R11581, EC 2.7.7.77). Catalysed by molybdenum cofactor guanylyltransferase: STMMW_39591.
* 5-Oxoproline <=> L-Glutamate. ATP + 5-Oxoproline + 2 H2O <=> ADP + Orthophosphate + L-Glutamate (R00251, EC 3.5.2.9). Catalysed by 5-oxoprolinase (ATP-hydrolysing) subunit A: STMMW_07711; 5-oxoprolinase (ATP-hydrolysing) subunit B: STMMW_07691; 5-oxoprolinase (ATP-hydrolysing) subunit C: STMMW_07701.
* Propanoate <=> Propanoyl-CoA. ATP + Propanoate + CoA <=> AMP + Diphosphate + Propanoyl-CoA (R00925, EC 6.2.1.1, 6.2.1.17). Catalysed by acetyl-CoA synthetase: STMMW_42261; propionyl-CoA synthetase: STMMW_04411.
* Propanoate <=> Propanoyl phosphate. ATP + Propanoate <=> ADP + Propanoyl phosphate (R01353, EC 2.7.2.1, 2.7.2.15). Catalysed by acetate kinase: STMMW_23591; propionate kinase: STMMW_32421; propionate kinase: STMMW_20871.
* D-Tagatose 6-phosphate <=> D-Tagatose 1,6-bisphosphate. D-Tagatose 6-phosphate + ATP <=> D-Tagatose 1,6-bisphosphate + ADP (R03236, EC 2.7.1.11). Catalysed by 6-phosphofructokinase 1: STMMW_40271; 6-phosphofructokinase 2: STMMW_13331.
* D-Tagatose 1,6-bisphosphate <=> D-Glyceraldehyde 3-phosphate. D-Tagatose 1,6-bisphosphate <=> Glycerone phosphate + D-Glyceraldehyde 3-phosphate (R01069, EC 4.1.2.40). Catalysed by tagatose 1,6-diphosphate aldolase GatY/KbaY: STMMW_32531.
* D-Tagatose 6-phosphate <=> D-Tagatose 1,6-bisphosphate. CTP + D-Tagatose 6-phosphate <=> CDP + D-Tagatose 1,6-bisphosphate (R03237, EC 2.7.1.11). Catalysed by 6-phosphofructokinase 1: STMMW_40271; 6-phosphofructokinase 2: STMMW_13331.
* D-Tagatose 6-phosphate <=> D-Tagatose 1,6-bisphosphate. UTP + D-Tagatose 6-phosphate <=> UDP + D-Tagatose 1,6-bisphosphate (R03238, EC 2.7.1.11). Catalysed by 6-phosphofructokinase 1: STMMW_40271; 6-phosphofructokinase 2: STMMW_13331.
* D-Tagatose 6-phosphate <=> D-Tagatose 1,6-bisphosphate. ITP + D-Tagatose 6-phosphate <=> IDP + D-Tagatose 1,6-bisphosphate (R03239, EC 2.7.1.11). Catalysed by 6-phosphofructokinase 1: STMMW_40271; 6-phosphofructokinase 2: STMMW_13331.
* myo-Inositol 4-phosphate <=> myo-Inositol. myo-Inositol 4-phosphate + H2O <=> myo-Inositol + Orthophosphate (R01186, EC 3.1.3.25). Catalysed by myo-inositol-1(or 4)-monophosphatase: STMMW_25631.
* Glycerone <=> Glycerol. Glycerol + NAD+ <=> Glycerone + NADH + H+ (R01034, EC 1.1.1.6). Catalysed by glycerol dehydrogenase: STMMW_35181, STMMW_40741.
* 4-Aminobutyraldehyde <=> 4-Aminobutanoate. 4-Aminobutyraldehyde + NAD+ + H2O <=> 4-Aminobutanoate + NADH + H+ (R02549, EC 1.2.1.19). Catalysed by aminobutyraldehyde dehydrogenase: STMMW_15921.
* Putrescine <=> N-Acetylputrescine. Acetyl-CoA + Putrescine <=> CoA + N-Acetylputrescine (R01154, EC 2.3.1.57). Catalysed by diamine N-acetyltransferase: STMMW_15021.
* Putrescine <=> 4-Aminobutyraldehyde. Putrescine + 2-Oxoglutarate <=> 4-Aminobutyraldehyde + L-Glutamate (R01155, EC 2.6.1.82). Catalysed by putrescine aminotransferase: STMMW_32191.
* 3,4-Dihydroxymandelaldehyde <=> 3,4-Dihydroxyphenylethyleneglycol. 3,4-Dihydroxyphenylethyleneglycol + NAD+ <=> 3,4-Dihydroxymandelaldehyde + NADH + H+ (R04880, EC 1.1.1.1). Catalysed by alcohol dehydrogenase: STMMW_40091; S-(hydroxymethyl)glutathione dehydrogenase / alcohol dehydrogenase: STMMW_16221; acetaldehyde dehydrogenase / alcohol dehydrogenase: STMMW_17441; alcohol dehydrogenase, propanol-preferring: STMMW_15621.
* Creatinine <=> N-Methylhydantoin. Creatinine + H2O <=> N-Methylhydantoin + Ammonia (R02922, EC 3.5.4.21). Catalysed by cytosine/creatinine deaminase: STMMW_33331.
* L-Glutamate 5-semialdehyde <=> L-Glutamate. L-Glutamate 5-semialdehyde + NAD+ + H2O <=> L-Glutamate + NADH + H+ (R00245, EC 1.2.1.88). Catalysed by RHH-type transcriptional regulator, proline utilization regulon repressor / proline dehydrogenase / delta 1-pyrroline-5-carboxylate dehydrogenase: STMMW_11331.
* 3'-Phosphoadenylyl sulfate <=> Adenylyl sulfate. 3'-Phosphoadenylyl sulfate + H2O <=> Adenylyl sulfate + Orthophosphate (R00508, EC 3.1.3.7). Catalysed by 3'(2'), 5'-bisphosphate nucleotidase: STMMW_43481.
* D-Tagatose <=> D-Tagatose 6-phosphate. ATP + D-Tagatose <=> ADP + D-Tagatose 6-phosphate (R02927, EC 2.7.1.101). Catalysed by tagatose kinase: STMMW_32511.
* Galactitol <=> Galactitol 1-phosphate. Galactitol + Protein N(pi)-phospho-L-histidine <=> Galactitol 1-phosphate + Protein histidine (R05570, EC 2.7.1.200). Catalysed by galactitol PTS system EIIA component: STMMW_16111, STMMW_32581, STMMW_37731; galactitol PTS system EIIB component: STMMW_16081, STMMW_32591, STMMW_37721; galactitol PTS system EIIC component: STMMW_16091, STMMW_32601, STMMW_37711.
* Galactitol 1-phosphate <=> D-Tagatose 6-phosphate. Galactitol 1-phosphate + NAD+ <=> D-Tagatose 6-phosphate + NADH + H+ (R05571, EC 1.1.1.251). Catalysed by galactitol-1-phosphate 5-dehydrogenase: STMMW_32611.
* D-Galactose <=> D-Tagatose (R13545, EC 5.3.1.4). Catalysed by L-arabinose isomerase: STMMW_01081.
* UDP-L-arabinose <=> UDP-L-arabinofuranose (R09009, EC 5.4.99.9). Catalysed by UDP-galactopyranose mutase: STMMW_07761.
* Raffinose <=> Sucrose. Raffinose + H2O <=> D-Galactose + Sucrose (R01103, EC 3.2.1.22). Catalysed by alpha-galactosidase: STMMW_42491.
* Melibiose <=> D-Glucose. Melibiose + H2O <=> D-Galactose + D-Glucose (R01101, EC 3.2.1.22). Catalysed by alpha-galactosidase: STMMW_42491.
* D-Gal alpha 1->6D-Gal alpha 1->6D-Glucose <=> D-Galactose. D-Gal alpha 1->6D-Gal alpha 1->6D-Glucose + H2O <=> D-Galactose + Melibiose (R05549, EC 3.2.1.22). Catalysed by alpha-galactosidase: STMMW_42491.
* Raffinose <=> Stachyose. Stachyose + H2O <=> Raffinose + D-Galactose (R03634, EC 3.2.1.22). Catalysed by alpha-galactosidase: STMMW_42491.
* sn-Glycerol 3-phosphate <=> Glycerone phosphate. sn-Glycerol 3-phosphate + NAD+ <=> Glycerone phosphate + NADH + H+ (R00842, EC 1.1.1.94). Catalysed by glycerol-3-phosphate dehydrogenase (NAD(P)+): STMMW_36881.
* sn-Glycerol 3-phosphate <=> Glycerone phosphate. sn-Glycerol 3-phosphate + NADP+ <=> Glycerone phosphate + NADPH + H+ (R00844, EC 1.1.1.94). Catalysed by glycerol-3-phosphate dehydrogenase (NAD(P)+): STMMW_36881.
* sn-Glycerol 3-phosphate <=> Glycerol. ATP + Glycerol <=> ADP + sn-Glycerol 3-phosphate (R00847, EC 2.7.1.30). Catalysed by glycerol kinase: STMMW_40511.
* sn-Glycerol 3-phosphate <=> Glycerone phosphate. sn-Glycerol 3-phosphate + FAD <=> Glycerone phosphate + FADH2 (R00848, EC 1.1.5.3). Catalysed by glycerol-3-phosphate dehydrogenase: STMMW_23081, STMMW_35151; glycerol-3-phosphate dehydrogenase subunit B: STMMW_23091; glycerol-3-phosphate dehydrogenase subunit C: STMMW_23101.
* sn-Glycerol 3-phosphate <=> 1-Acyl-sn-glycerol 3-phosphate. Acyl phosphate + sn-Glycerol 3-phosphate <=> 1-Acyl-sn-glycerol 3-phosphate + Orthophosphate (R12241, EC 2.3.1.275). Catalysed by acyl phosphate:glycerol-3-phosphate acyltransferase: STMMW_31681.
* 1-Organyl-2-lyso-sn-glycero-3-phosphocholine <=> 1-Radyl-2-acyl-sn-glycero-3-phosphocholine. 1-Radyl-2-acyl-sn-glycero-3-phosphocholine + H2O <=> 1-Organyl-2-lyso-sn-glycero-3-phosphocholine + Carboxylate (R07387, EC 3.1.1.4). Catalysed by phospholipase A1/A2: STMMW_39281.
* 1,2-Diacyl-sn-glycerol <=> Phosphatidate. ATP + 1,2-Diacyl-sn-glycerol <=> ADP + Phosphatidate (R02240, EC 2.7.1.107). Catalysed by diacylglycerol kinase (ATP): STMMW_41861.
* N-Acetyl-D-glucosamine 6-phosphate <=> D-Glucosamine 6-phosphate. N-Acetyl-D-glucosamine 6-phosphate + H2O <=> D-Glucosamine 6-phosphate + Acetate (R02059, EC 3.5.1.25). Catalysed by N-acetylglucosamine-6-phosphate deacetylase: STMMW_07411.
* N-Acetyl-D-glucosamine 6-phosphate <=> N-Acetyl-D-mannosamine 6-phosphate (R02087, EC 5.1.3.9). Catalysed by N-acylglucosamine-6-phosphate 2-epimerase: STMMW_11381, STMMW_33361.
* N-Acetyl-D-glucosamine 6-phosphate <=> N-Acetylmuramic acid 6-phosphate. (R)-Lactate + N-Acetyl-D-glucosamine 6-phosphate <=> N-Acetylmuramic acid 6-phosphate + H2O (R08555, EC 4.2.1.126). Catalysed by N-acetylmuramic acid 6-phosphate etherase: STMMW_25871.
* Ethylene glycol <=> Glycolaldehyde. Ethylene glycol + NAD+ <=> Glycolaldehyde + NADH + H+ (R01781, EC 1.1.1.77). Catalysed by lactaldehyde reductase: STMMW_29361.
* Lactosylceramide <=> Globotriaosylceramide. H2O + Globotriaosylceramide <=> D-Galactose + Lactosylceramide (R05961, EC 3.2.1.22). Catalysed by alpha-galactosidase: STMMW_42491.
* 5-Dehydro-4-deoxy-D-glucuronate <=> (4S)-4,6-Dihydroxy-2,5-dioxohexanoate (R04383, EC 5.3.1.17). Catalysed by 4-deoxy-L-threo-5-hexosulose-uronate ketol-isomerase: STMMW_29801.
* Ethanolamine <=> Acetaldehyde. Ethanolamine <=> Acetaldehyde + Ammonia (R00749, EC 4.3.1.7). Catalysed by ethanolamine ammonia-lyase large subunit: STMMW_24771; ethanolamine ammonia-lyase small subunit: STMMW_24761; ethanolamine utilization protein EutA: STMMW_24781.
* CDP-diacylglycerol <=> Phosphatidylglycerophosphate. CDP-diacylglycerol + sn-Glycerol 3-phosphate <=> CMP + Phosphatidylglycerophosphate (R01801, EC 2.7.8.5). Catalysed by CDP-diacylglycerol---glycerol-3-phosphate 3-phosphatidyltransferase: STMMW_19241.
* Phosphatidylglycerophosphate <=> Phosphatidylglycerol. Phosphatidylglycerophosphate + H2O <=> Phosphatidylglycerol + Orthophosphate (R02029, EC 3.1.3.27). Catalysed by phosphatidylglycerophosphatase A: STMMW_04901; phosphatidylglycerophosphatase B: STMMW_17051.
* Cardiolipin <=> Phosphatidylglycerol. 2 Phosphatidylglycerol <=> Cardiolipin + Glycerol (R07390, EC 2.7.8.-). Catalysed by cardiolipin synthase A/B: STMMW_08641, STMMW_17341.
* Cardiolipin <=> Phosphatidylglycerol. Phosphatidylglycerol + Phosphatidylethanolamine <=> Cardiolipin + Ethanolamine (R11062, EC 2.7.8.-). Catalysed by cardiolipin synthase C: STMMW_11561.
* D-Glucose 6-phosphate <=> D-Glucose. ATP + D-Glucose <=> ADP + D-Glucose 6-phosphate (R00299, EC 2.7.1.2). Catalysed by glucokinase: STMMW_24271.
* D-Glucose 6-phosphate <=> D-Fructose 6-phosphate (R00771, EC 5.3.1.9). Catalysed by glucose-6-phosphate isomerase: STMMW_41701; glucose-6-phosphate isomerase, archaeal: STMMW_27251.
* D-Ornithine <=> Putrescine. D-Ornithine <=> Putrescine + CO2 (R12304, EC 4.1.1.116). Catalysed by D-ornithine/D-lysine decarboxylase: STMMW_23821.
* Glutathione <=> Cys-Gly. Glutathione + H2O <=> Cys-Gly + L-Glutamate (R00494, EC 3.4.19.13). Catalysed by gamma-glutamyltranspeptidase / glutathione hydrolase: STMMW_35401.
* Cys-Gly <=> Glycine + L-Cysteine. Cys-Gly + H2O <=> L-Cysteine + Glycine (R00899, EC 3.4.11.1, 3.4.11.2, 3.4.11.23, 3.4.13.-). Catalysed by leucyl aminopeptidase: STMMW_44231; aminopeptidase N: STMMW_10701; dipeptidase D: STMMW_03271; PepB aminopeptidase: STMMW_25531.
* Glutathione <=> (5-L-Glutamyl)-L-amino acid. Glutathione + L-Amino acid <=> Cys-Gly + (5-L-Glutamyl)-L-amino acid (R01262, EC 2.3.2.2). Catalysed by gamma-glutamyltranspeptidase / glutathione hydrolase: STMMW_35401.
* Glutathione <=> R-S-Glutathione. RX + Glutathione <=> Halide + R-S-Glutathione (R03522, EC 2.5.1.18). Catalysed by glutathione S-transferase: STMMW_09131, STMMW_14541, STMMW_23701, STMMW_42181.
* R-S-Glutathione <=> R-S-Cysteinylglycine. R-S-Glutathione + H2O <=> R-S-Cysteinylglycine + L-Glutamate (R03916, EC 2.3.2.2). Catalysed by gamma-glutamyltranspeptidase / glutathione hydrolase: STMMW_35401.
* R-S-Cysteinylglycine <=> S-Substituted L-cysteine. R-S-Cysteinylglycine + H2O <=> S-Substituted L-cysteine + Glycine (R04951, EC 3.4.11.1, 3.4.11.2, 3.4.11.23, 3.4.13.-). Catalysed by leucyl aminopeptidase: STMMW_44231; aminopeptidase N: STMMW_10701; dipeptidase D: STMMW_03271; PepB aminopeptidase: STMMW_25531.
* Glutathione disulfide <=> Glutathione. 2 Glutathione + NADP+ <=> Glutathione disulfide + NADPH + H+ (R00115, EC 1.8.1.7). Catalysed by glutathione reductase (NADPH): STMMW_35861.
* Glutathione disulfide <=> Glutathione. Hydrogen peroxide + 2 Glutathione <=> Glutathione disulfide + 2 H2O (R00274, EC 1.11.1.9). Catalysed by glutathione peroxidase: STMMW_13481.
* Tetrathionate <=> Thiosulfate. Tetrathionate + 2 e- <=> 2 Thiosulfate (R10150). Catalysed by tetrathionate reductase subunit A: STMMW_13881; tetrathionate reductase subunit B: STMMW_13901; tetrathionate reductase subunit C: STMMW_13891.
* L-Fucose <=> L-Fuculose (R03163, EC 5.3.1.25, 5.3.1.3). Catalysed by L-fucose/D-arabinose isomerase: STMMW_29391.
* L-Fuculose <=> L-Fuculose 1-phosphate. ATP + L-Fuculose <=> ADP + L-Fuculose 1-phosphate (R03241, EC 2.7.1.51). Catalysed by L-fuculokinase: STMMW_29401.
* L-Fuculose 1-phosphate <=> Glycerone phosphate. L-Fuculose 1-phosphate <=> Glycerone phosphate + (S)-Lactaldehyde (R02262, EC 4.1.2.17). Catalysed by L-fuculose-phosphate aldolase: STMMW_29371.
* Peptide <=> L-Proline. Peptide + H2O <=> L-Proline + Peptide (R00135, EC 3.4.11.5). Catalysed by proline iminopeptidase: STMMW_13851.
* (R,R)-Tartaric acid <=> Oxaloacetate. (R,R)-Tartaric acid <=> Oxaloacetate + H2O (R00339, EC 4.2.1.32). Catalysed by L(+)-tartrate dehydratase beta subunit: STMMW_33521.
* 4-Hydroxy-2-oxoglutarate <=> Glyoxylate. 4-Hydroxy-2-oxoglutarate <=> Pyruvate + Glyoxylate (R00470, EC 4.1.3.42). Catalysed by 2-dehydro-3-deoxyphosphogluconate aldolase / (4S)-4-hydroxy-2-oxoglutarate aldolase: STMMW_18651.
* L-Asparagine <=> L-Aspartate. ATP + L-Aspartate + Ammonia <=> AMP + Diphosphate + L-Asparagine (R00483, EC 6.3.1.1). Catalysed by aspartate--ammonia ligase: STMMW_38611.
* L-Asparagine <=> L-Aspartate. L-Asparagine + H2O <=> L-Aspartate + Ammonia (R00485, EC 3.5.1.1). Catalysed by L-asparaginase: STMMW_13011, STMMW_30671, STMMW_35871; L-asparaginase / beta-aspartyl-peptidase: STMMW_08981.
* L-Asparagine <=> L-Aspartate. ATP + L-Aspartate + L-Glutamine + H2O <=> AMP + Diphosphate + L-Asparagine + L-Glutamate (R00578, EC 6.3.5.4). Catalysed by asparagine synthase (glutamine-hydrolysing): STMMW_07381.
* ITP <=> IDP. ITP + H2O <=> IDP + Orthophosphate (R00719, EC 3.6.1.73). Catalysed by inosine/xanthosine triphosphatase: STMMW_45271.
* ITP <=> IMP. ITP + H2O <=> IMP + Diphosphate (R00720, EC 3.6.1.66). Catalysed by XTP/dITP diphosphohydrolase: STMMW_30641; nucleoside triphosphate diphosphatase: STMMW_29171.
* ITP <=> IDP. ATP + IDP <=> ADP + ITP (R00722, EC 2.7.4.6). Catalysed by nucleoside-diphosphate kinase: STMMW_25431.
* Ethanol <=> Acetaldehyde. Ethanol + NADP+ <=> Acetaldehyde + NADPH + H+ (R00746, EC 1.1.1.2). Catalysed by alcohol/geraniol dehydrogenase (NADP+): STMMW_44321.
* Ethanol <=> Acetaldehyde. Ethanol + NAD+ <=> Acetaldehyde + NADH + H+ (R00754, EC 1.1.1.1). Catalysed by alcohol dehydrogenase: STMMW_40091; S-(hydroxymethyl)glutathione dehydrogenase / alcohol dehydrogenase: STMMW_16221; acetaldehyde dehydrogenase / alcohol dehydrogenase: STMMW_17441; alcohol dehydrogenase, propanol-preferring: STMMW_15621.
* D-Ribose <=> D-Ribose 5-phosphate. ATP + D-Ribose <=> ADP + D-Ribose 5-phosphate (R01051, EC 2.7.1.15). Catalysed by ribokinase: STMMW_37821, STMMW_38691.
* ADP-ribose <=> D-Ribose 5-phosphate. ADP-ribose + H2O <=> AMP + D-Ribose 5-phosphate (R01054, EC 3.6.1.13, 3.6.1.-). Catalysed by ADP-ribose diphosphatase: STMMW_31451; ADP compounds hydrolase: STMMW_34841.
* Butanal <=> Butanoyl-CoA. Butanal + CoA + NAD+ <=> Butanoyl-CoA + NADH + H+ (R01172, EC 1.2.1.10). Catalysed by acetaldehyde dehydrogenase / alcohol dehydrogenase: STMMW_17441.
* 2-Oxosuccinamate <=> Oxaloacetate. 2-Oxosuccinamate + H2O <=> Oxaloacetate + Ammonia (R00348, EC 3.5.1.3). Catalysed by omega-amidase: STMMW_03191.
* Acyl-[acyl-carrier protein] <=> trans-2,3-Dehydroacyl-[acyl-carrier protein]. Acyl-[acyl-carrier protein] + NADP+ <=> trans-2,3-Dehydroacyl-[acyl-carrier protein] + NADPH + H+ (R01404, EC 1.3.1.10). Catalysed by enoyl-[acyl-carrier protein] reductase I: STMMW_16961.
* 5-Methylcytosine <=> Thymine. 5-Methylcytosine + H2O <=> Thymine + Ammonia (R01411, EC 3.5.4.1). Catalysed by cytosine/creatinine deaminase: STMMW_33331.
* 2-Dehydro-3-deoxy-D-xylonate <=> Pyruvate. 2-Dehydro-3-deoxy-D-xylonate <=> Pyruvate + Glycolaldehyde (R01782, EC 4.1.2.28). Catalysed by 2-dehydro-3-deoxy-D-pentonate aldolase: STMMW_35211.
* D-Xylose <=> D-Xylulose (R01432, EC 5.3.1.5). Catalysed by xylose isomerase: STMMW_36491.
* Cob(I)alamin <=> Cobamide coenzyme. ATP + Cob(I)alamin <=> Triphosphate + Cobamide coenzyme (R01492, EC 2.5.1.154, 2.5.1.17). Catalysed by ethanolamine utilization cobalamin adenosyltransferase: STMMW_24861; cob(I)alamin adenosyltransferase: STMMW_17141.
* Deoxycytidine <=> dCMP. dCMP + H2O <=> Deoxycytidine + Orthophosphate (R01664, EC 3.1.3.5, 3.1.3.89, 3.1.3.-). Catalysed by 5'-nucleotidase: STMMW_07391; 5'/3'-nucleotidase: STMMW_28901; 5'-nucleotidase: STMMW_20271; 5'-deoxynucleotidase: STMMW_23541; pyrimidine 5'-nucleotidase: STMMW_45021; 5'-nucleotidase / UDP-sugar diphosphatase: STMMW_05641.
* Butanoic acid <=> Butanoyl-CoA. Butanoyl-CoA + Acetate <=> Butanoic acid + Acetyl-CoA (R01179, EC 2.8.3.8). Catalysed by acetate CoA-transferase: STMMW_13641.
* Pyridoxal <=> Pyridoxamine. Pyridoxamine + H2O + Oxygen <=> Pyridoxal + Ammonia + Hydrogen peroxide (R01710, EC 1.4.3.5). Catalysed by pyridoxamine 5'-phosphate oxidase: STMMW_14511.
* Pyridoxal <=> Pyridoxine. Pyridoxine + Oxygen <=> Pyridoxal + Hydrogen peroxide (R01711, EC 1.4.3.5). Catalysed by pyridoxamine 5'-phosphate oxidase: STMMW_14511.
* (R)-S-Lactoylglutathione <=> (R)-Lactate. (R)-S-Lactoylglutathione + H2O <=> Glutathione + (R)-Lactate (R01736, EC 3.1.2.6). Catalysed by hydroxyacylglutathione hydrolase: STMMW_02601, STMMW_10081.
* 2-Keto-D-gluconic acid <=> D-Gluconic acid. D-Gluconic acid + NADP+ <=> 2-Keto-D-gluconic acid + NADPH + H+ (R01739, EC 1.1.1.215). Catalysed by glyoxylate/hydroxypyruvate/2-ketogluconate reductase: STMMW_36361.
* O-Acetyl-L-homoserine <=> L-Homoserine. Acetyl-CoA + L-Homoserine <=> CoA + O-Acetyl-L-homoserine (R01776, EC 2.3.1.31). Catalysed by homoserine O-succinyltransferase/O-acetyltransferase: STMMW_41311.
* Quinate <=> 3-Dehydroquinate. Quinate + NAD+ <=> 3-Dehydroquinate + NADH + H+ (R01872, EC 1.1.1.282). Catalysed by quinate/shikimate dehydrogenase: STMMW_13661.
